Cardiolipin Biosynthesis CL(16:1(9Z)/22:5(4Z,7Z,10Z,13Z,16Z)/20:5(5Z,8Z,11Z,14Z,17Z)/16:0) (SMP0288846)

Organism: Mus musculus
Category: Metabolite Pathway / Metabolic

Description
Cardiolipin (CL) is an important component of the inner mitochondrial membrane where it constitutes about 20% of the total lipid composition. It is essential for the optimal function of numerous enzymes that are involved in mitochondrial energy metabolism (Wikipedia). Cardiolipin biosynthesis occurs mainly in the mitochondria, but there also exists an alternative synthesis route for CDP-diacylglycerol that takes place in the endoplasmic reticulum. This second route may supplement this pathway. All membrane-localized enzymes are coloured dark green in the image. First, dihydroxyacetone phosphate (or glycerone phosphate) from glycolysis is used by the cytosolic enzyme glycerol-3-phosphate dehydrogenase [NAD(+)] to synthesize sn-glycerol 3-phosphate. Second, the mitochondrial outer membrane enzyme glycerol-3-phosphate acyltransferase esterifies an acyl-group to the sn-1 position of sn-glycerol 3-phosphate to form 1-acyl-sn-glycerol 3-phosphate (lysophosphatidic acid or LPA). Third, the enzyme 1-acyl-sn-glycerol-3-phosphate acyltransferase converts LPA into phosphatidic acid (PA or 1,2-diacyl-sn-glycerol 3-phosphate) by esterifying an acyl-group to the sn-2 position of the glycerol backbone. PA is then transferred to the inner mitochondrial membrane to continue cardiolipin synthesis. Fourth, magnesium-dependent phosphatidate cytidylyltransferase catalyzes the conversion of PA into CDP-diacylglycerol. Fifth, CDP-diacylglycerol--glycerol-3-phosphate 3-phosphatidyltransferase synthesizes phosphatidylglycerophosphate (PGP). Sixth, phosphatidylglycerophosphatase and protein-tyrosine phosphatase dephosphorylates PGP to form phosphatidylglycerol (PG). Last, cardiolipin synthase catalyzes the synthesis of cardiolipin by transferring a phosphatidyl group from a second CDP-diacylglycerol to PG. It requires a divalent metal cation cofactor.

Reactions among these elements
1. Dihydroxyacetone phosphate + NADH => Glycerol 3-phosphate + NAD; catalysed by Glycerol-3-phosphate dehydrogenase [NAD(+)], cytoplasmic (Gpd1)
2. LysoPA(16:1(9Z)/0:0) + Osbondoyl-CoA => PA(16:1(9Z)/22:5(4Z,7Z,10Z,13Z,16Z)) + Coenzyme A; catalysed by 1-Acyl-sn-glycerol-3-phosphate acyltransferase epsilon (Agpat5)
3. Cytidine triphosphate + PA(16:1(9Z)/22:5(4Z,7Z,10Z,13Z,16Z)) => Pyrophosphate + CDP-DG(16:1(9Z)/22:5(4Z,7Z,10Z,13Z,16Z)); catalysed by Phosphatidate cytidylyltransferase 2 (Cds2)
4. CDP-DG(16:1(9Z)/22:5(4Z,7Z,10Z,13Z,16Z)) + Glycerol 3-phosphate => PGP(16:1(9Z)/22:5(4Z,7Z,10Z,13Z,16Z)) + Cytidine monophosphate; catalysed by CDP-diacylglycerol--glycerol-3-phosphate 3-phosphatidyltransferase, mitochondrial (Pgs1)

Proteins
Glycerol-3-phosphate dehydrogenase [NAD(+)], cytoplasmic (Gpd1, P13707); Glycerol-3-phosphate dehydrogenase [NAD(+)], cytoplasmic (Gpd1, Q5DTS5); 1-Acyl-sn-glycerol-3-phosphate acyltransferase epsilon (Agpat5, Q9D1E8); 1-acyl-sn-glycerol-3-phosphate acyltransferase epsilon (Agpat5, Q8CGN6); Phosphatidate cytidylyltransferase 2 (Cds2, Q99L43); Phosphatidate cytidylyltransferase 2 (Cds2, Q6NSU1); CDP-diacylglycerol--glycerol-3-phosphate 3-phosphatidyltransferase, mitochondrial (Pgs1, Q8BHF7); CDP-diacylglycerol--glycerol-3-phosphate 3-phosphatidyltransferase, mitochondrial (Pgs1, Q8R4R7); Phosphatidylglycerophosphatase and protein-tyrosine phosphatase 1 (Ptpmt1, Q66GT5); Phosphatidylglycerophosphatase and protein-tyrosine phosphatase 1 (Ptpmt1, Q9D622); Glycerol-3-phosphate acyltransferase; Cardiolipin synthase

Genes in the diagram
Gpam, Crls1

Metabolites
CDP-DG(16:1(9Z)/22:5(4Z,7Z,10Z,13Z,16Z)); Coenzyme A; Cytidine monophosphate; Cytidine triphosphate; Dihydroxyacetone phosphate; Glycerol 3-phosphate; Hydrogen Ion; LysoPA(16:1(9Z)/0:0); NAD; NADH; Osbondoyl-CoA; PA(16:1(9Z)/22:5(4Z,7Z,10Z,13Z,16Z)); PG(16:0/16:0); PGP(16:1(9Z)/22:5(4Z,7Z,10Z,13Z,16Z)); Phosphate; Pyrophosphate; Water

References
PMID 3027100, PMID 3755721, PMID 3015943, PMID 1721057, PMID 16682971, PMID 16141072